One subsystem of finalModels (diCenzo-GC/S_meliloti_pSymA_swapping), a genome-scale metabolic model of an organism or community that the file does not name: 16 reactions and 37 genes.
The model file names no subsystems; reactions are grouped by the subsystem or pathway that their identifiers have in BiGG, VMH, KEGG or MetaCyc, so a group may be only a fragment of its pathway.

- 2 H2O + NAD + 1-Pyrroline-5-carboxylate <=> H+ + NADH + L-Glutamate in the cytosol. L-1-Pyrroline-5-carboxylate:NAD+ oxidoreductase (EC 1.5.1.12), encoded by smc02181.
- ATP + L-Glutamate + NH3 => H+ + ADP + Phosphate + L-Glutamine in the cytosol. L-Glutamate:ammonia ligase (ADP-forming) (EC 6.3.1.2), encoded by smc00948 or smb20745 or smc00762 or smc01594 or smc02352.
- D-fructose-6-phosphate + L-Glutamine <=> L-Glutamate + D-Glucosamine phosphate in the cytosol. L-Glutamine:D-fructose-6-phosphate aminotransferase (hexose (EC 2.6.1.16), encoded by sma0878 or smc00231.
- L-Aspartate + 2-Oxoglutarate <=> Oxaloacetate + L-Glutamate in the cytosol. L-Aspartate:2-oxoglutarate aminotransferase (EC 2.6.1.1), encoded by smc04326 or smc01578 or smc00294 or smc00387 or smc02262 or smb20039 or smc01969 or smc04386.
- NADP + 2 L-Glutamate <=> H+ + NADPH + L-Glutamine + 2-Oxoglutarate in the cytosol. L-Glutamate:NADP+ oxidoreductase (transaminating) (EC 1.4.1.13), encoded by (smc04026 or smc01814) and smc04028.
- 2-Oxoglutarate + GABA <=> L-Glutamate + 4-Oxobutanoate in the cytosol. 4-Aminobutanoate:2-oxoglutarate aminotransferase (EC 2.6.1.19), encoded by smb21186 or smb20423.
- H2O + NAD + L-Glutamate <=> H+ + NADH + NH3 + 2-Oxoglutarate in the cytosol. L-Glutamate:NAD+ oxidoreductase (deaminating) (EC 1.4.1.2, 1.4.1.3, 1.4.1.4), encoded by smc04085.
- H2O + NADP + L-Glutamate <=> H+ + NADPH + NH3 + 2-Oxoglutarate in the cytosol. L-Glutamate:NADP+ oxidoreductase (deaminating) (EC 1.4.1.3, 1.4.1.4), encoded by sma0228.
- H2O + NADP + 4-Oxobutanoate => 2 H+ + NADPH + Succinate in the cytosol. Succinate-semialdehyde:NADP+ oxidoreductase (EC 1.2.1.16, 1.2.1.79), encoded by sma0260 or smb21185 or sma0805 or smc02780 or smb20424 or sma1848.
- H2O + L-Glutamine => L-Glutamate + NH3 in the cytosol. L-Glutamine amidohydrolase (EC 3.5.1.2, 3.5.1.38, 6.3.5.4), encoded by smc00486.
- ATP + H2O + L-Aspartate + L-Glutamine => PPi + L-Glutamate + AMP + L-Asparagine in the cytosol. L-aspartate:L-glutamine amido-ligase (AMP-forming) (EC 6.3.5.4), encoded by smb20652.
- H2O + O2 + L-Aspartate => H2O2 + Oxaloacetate + NH3 in the cytosol. L-Aspartic acid:oxygen oxidoreductase (deaminating) (EC 1.4.3.16, 1.4.3.2), encoded by smc02599.
- ATP + L-Aspartate + Citrulline <=> L-Argininosuccinate + PPi + AMP in the cytosol. L-Citrulline:L-aspartate ligase (AMP-forming) (EC 6.3.4.5), encoded by smc03826.
- L-Argininosuccinate <=> Fumarate + L-Arginine in the cytosol. N-(L-Argininosuccinate) arginie-lyase (EC 4.3.2.1), encoded by smc00725 or smb21094.
- L-Alanine + Glyoxalate <=> Glycine + Pyruvate in the cytosol. L-Alanine:glyoxylate aminotransferase (EC 2.6.1.44), encoded by sma1495 and sma1495.
- H2O + NAD + L-Alanine <=> H+ + NADH + Pyruvate + NH3 in the cytosol. L-Alanine:NAD+ oxidoreductase (deaminating) (EC 1.4.1.1), encoded by smc01169.

Genes: smc00725, smb21094, smc02181, smc00948, smb20745, smc00762, smc01594, smc02352, smc02599, sma0878, smc00231, smc04326, smc01578, smc00294, smc00387, smc02262, smb20039, smc01969, smc04386, smc03826, smc04026, smc01814, smc04028, sma1495, smc00486, sma0260, smb21185, sma0805, smc02780, smb20424, sma1848, smc01169, smb21186, smb20423, smc04085, smb20652, sma0228

Subsystem: Alanine, aspartate and glutamate metabolism